aerobic_state (tracykuper/mimics): Glycerophospholipid metabolism
Organism: Pseudomonas aeruginosa UCBPP-PA14
25 reactions and 8 genes.

1. sn-Glycerol-3-phosphate:(acceptor) 2-oxidoreductase, EC 1.1.99.5
   Glycerone-phosphate + FADH2 → FAD + Glycerol-3-phosphate  (default)
   Genes: glpD [PA14_17930] or glpD2 [PA14_24950]
   Note: *JAB 06/25/14 - anaerobic version of glpD binds to FAD, should possibly add ubiquinone-8 geq ubiquinol-8 as other cofactors (?), aerJAB 12/13/13 - req. for cpd15534[c] synthesis, direct translation from Burk for lipid pathway GPRs, needs curation based on literature, originally (BCAL2355 - 3e-58, pssA)

2. Phosphatidylglycerol synthase (n-C16:0), EC 2.7.8.5
   Glycerol-3-phosphate + CDP-1,2-dihexadecanoylglycerol → CMP + Phosphatidylglycerophosphate dihexadecanoyl  (default)
   Genes: pgsA [PA14_30670]
   Note: *JAB 12/19/13 - fatty acid and lipid pathways from Burk mods, GPRs double checked by JAB

3. phosphatidylglycerol phosphate phosphatase (n-C16:0), EC 3.1.3.27
   H2O + Phosphatidylglycerophosphate dihexadecanoyl → Phosphate + H+ + Phosphatidylglycerol dihexadecanoyl  (default)
   Genes: pgpA [PA14_11470]
   Note: *JAB 12/19/13 - fatty acid and lipid pathways from Burk mods, GPRs double checked by JAB

4. cardiolipin synthase (periplasmic, n-C16:0), EC 2.7.8.-
   2 Phosphatidylglycerol dihexadecanoyl → Glycerol + cardiolipin tetrahexadecanoyl  (default)
   Genes: ybhO [PA14_36690] or cls [PA14_71220]
   Note: *PY 04/15/14 Added for the biomass production of cardiolipin. Rxn name taken from SEED master list, but also is essentially rPY00178 from Burk. Genes are orthologs of Burk genes.

5. Phosphatidylglycerol synthase (n-C16:1), EC 2.7.8.5
   Glycerol-3-phosphate + CDP-1,2-dihexadec-9-enoylglycerol → CMP + Phosphatidylglycerophosphate dihexadec-9-enoyl  (default)
   Genes: pgsA [PA14_30670]
   Note: *JAB 12/19/13 - fatty acid and lipid pathways from Burk mods, GPRs double checked by JAB

6. phosphatidylglycerol phosphate phosphatase (n-C16:1), EC 3.1.3.27
   H2O + Phosphatidylglycerophosphate dihexadec-9-enoyl → Phosphate + H+ + Phosphatidylglycerol dihexadec-9-enoyl  (default)
   Genes: pgpA [PA14_11470]
   Note: *JAB 12/19/13 - fatty acid and lipid pathways from Burk mods, GPRs double checked by JAB

7. cardiolipin synthase (periplasmic, n-C16:1), EC 2.7.8.-
   2 Phosphatidylglycerol dihexadec-9-enoyl → Glycerol + cardiolipin tetrahexadec-9-enoyl  (default)
   Genes: ybhO [PA14_36690] or cls [PA14_71220]
   Note: *PY 04/15/14 Added for the biomass production of cardiolipin. Rxn name taken from SEED master list, but also is essentially rPY00179 from Burk. Genes are orthologs of Burk genes.

8. Phosphatidylglycerol synthase (n-C18:0), EC 2.7.8.5
   Glycerol-3-phosphate + CDP-1,2-dioctadecanoylglycerol → CMP + Phosphatidylglycerophosphate dioctadecanoyl  (default)
   Genes: pgsA [PA14_30670]
   Note: *JAB 12/19/13 - fatty acid and lipid pathways from Burk mods, GPRs double checked by JAB

9. phosphatidylglycerol phosphate phosphatase (n-C18:0), EC 3.1.3.27
   H2O + Phosphatidylglycerophosphate dioctadecanoyl → Phosphate + H+ + Phosphatidylglycerol dioctadecanoyl  (default)
   Genes: pgpA [PA14_11470]
   Note: *JAB 12/19/13 - fatty acid and lipid pathways from Burk mods, GPRs double checked by JAB

10. cardiolipin synthase (periplasmic, n-C18:0), EC 2.7.8.-
   2 Phosphatidylglycerol dioctadecanoyl → Glycerol + cardiolipin tetraoctadecanoyl  (default)
   Genes: ybhO [PA14_36690] or cls [PA14_71220]
   Note: *PY 04/15/14 Added for the biomass production of cardiolipin. Rxn name taken from SEED master list. Genes are same as for rxn08229.

11. Phosphatidylglycerol synthase (n-C18:1), EC 2.7.8.5
   Glycerol-3-phosphate + CDP-1,2-dioctadec-11-enoylglycerol → CMP + Phosphatidylglycerophosphate dioctadec-11-enoyl  (default)
   Genes: pgsA [PA14_30670]
   Note: *JAB 12/19/13 - fatty acid and lipid pathways from Burk mods, GPRs double checked by JAB

12. phosphatidylglycerol phosphate phosphatase (n-C18:1), EC 3.1.3.27
   H2O + Phosphatidylglycerophosphate dioctadec-11-enoyl → Phosphate + H+ + Phosphatidylglycerol dioctadec-11-enoyl  (default)
   Genes: pgpA [PA14_11470]
   Note: *JAB 12/19/13 - fatty acid and lipid pathways from Burk mods, GPRs double checked by JAB

13. cardiolipin synthase (periplasmic, n-C18:1), EC 2.7.8.-
   2 Phosphatidylglycerol dioctadec-11-enoyl → Glycerol + cardiolipin tetraoctadec-11-enoyl  (default)
   Genes: ybhO [PA14_36690] or cls [PA14_71220]
   Note: *PY 04/15/14 Added for the biomass production of cardiolipin. Rxn name taken from SEED master list, but also is essentially rPY00181 from Burk. Genes are orthologs of Burk genes.

14. Cardiolipin synthase (n-C16:0 16:1), EC 2.7.8.-
   2 pg160161 → clpn160161 + Glycerol  (default)
   Genes: ybhO [PA14_36690] or cls [PA14_71220]
   Note: *PY 04/15/14 Added for the biomass production of clpn170cyc. Taken from Burk. Genes are orthologs from Burk.

15. Cardiolipin synthase (n-C18:0 18:1), EC 2.7.8.-
   2 pg180181 → clpn180181 + Glycerol  (default)
   Genes: ybhO [PA14_36690] or cls [PA14_71220]
   Note: *PY 04/15/14 Added for the biomass production of clpn190cyc. Taken from Burk. Genes are orthologs from Burk.

16. Phosphatidylserine syntase (n-C16:0), EC 2.7.8.8
   L-Serine + CDP-1,2-dihexadecanoylglycerol → CMP + H+ + phosphatidylserine dihexadecanoyl  (default)
   Genes: pssA [PA14_62120]
   Note: *JAB 12/12/13 - req. for cpd15531[c] synthesis, direct translation from Burk for lipid pathway GPRs, needs curation based on literature, originally (BCAL2355 - 3e-58)

17. Phosphatidylserine decarboxylase (n-C16:0), EC 4.1.1.65
   2 H+ + phosphatidylserine dihexadecanoyl → CO2 + phosphatidylethanolamine dihexadecanoyl  (default)
   Genes: psd [PA14_65500]
   Note: *JAB 12/12/13 - req. for cpd15531[c] synthesis, direct translation from Burk for lipid pathway GPRs, needs curation based on literature, originally (BCAL2356 - 0.002, but annotated as psd)

18. Phosphatidylserine syntase (n-C16:1), EC 2.7.8.8
   L-Serine + CDP-1,2-dihexadec-9-enoylglycerol → CMP + H+ + phosphatidylserine dihexadec-9-enoyl  (default)
   Genes: pssA [PA14_62120]
   Note: *JAB 12/12/13 - req. for cpd15532[c] synthesis, direct translation from Burk for lipid pathway GPRs, needs curation based on literature, originally BCAL2355

19. Phosphatidylserine decarboxylase (n-C16:1), EC 4.1.1.65
   2 H+ + phosphatidylserine dihexadec-9-enoyl → CO2 + phosphatidylethanolamine dihexadec-9enoyl  (default)
   Genes: psd [PA14_65500]
   Note: *JAB 12/12/13 - req. for cpd15532[c] synthesis, direct translation from Burk for lipid pathway GPRs, needs curation based on literature, originally BCAL2356

20. Phosphatidylserine syntase (n-C18:0), EC 2.7.8.8
   L-Serine + CDP-1,2-dioctadecanoylglycerol → CMP + H+ + phosphatidylserine dioctadecanoyl  (default)
   Genes: pssA [PA14_62120]
   Note: *JAB 12/19/13 - fatty acid and lipid pathways from Burk mods, GPRs double checked by JAB

21. Phosphatidylserine decarboxylase (n-C18:0), EC 4.1.1.65
   2 H+ + phosphatidylserine dioctadecanoyl → CO2 + phosphatidylethanolamine dioctadecanoyl  (default)
   Genes: psd [PA14_65500]
   Note: *JAB 12/19/13 - fatty acid and lipid pathways from Burk mods, GPRs double checked by JAB

22. Phosphatidylserine syntase (n-C18:1), EC 2.7.8.8
   L-Serine + CDP-1,2-dioctadec-11-enoylglycerol → CMP + H+ + phosphatidylserine dioctadec-11-enoyl  (default)
   Genes: pssA [PA14_62120]

23. Phosphatidylserine decarboxylase (n-C18:1), EC 4.1.1.65
   2 H+ + phosphatidylserine dioctadec-11-enoyl → CO2 + phosphatidylethanolamine dioctadec-11-enoyl  (default)
   Genes: psd [PA14_65500]
   Note: *JAB 12/13/13 - req. for cpd15534[c] synthesis, direct translation from Burk for lipid pathway GPRs, needs curation based on literature, originally (BCAL2356 - 0.002, psd)

24. Phosphatidylserine decarboxylase (n-C16:0 16:1), EC 4.1.1.65
   ps160161 + H+ → pe160161 + CO2  (default)
   Genes: psd [PA14_65500]
   Note: *PY 04/15/14 Added for the biomass production of PE170cyc. Taken from Burk. Gene is ortholog from Burk.

25. Phosphatidylserine decarboxylase (n-C18:0 18:1), EC 4.1.1.65
   ps180181 + H+ → pe180181 + CO2  (default)
   Genes: psd [PA14_65500]
   Note: *PY 04/15/14 Added for the biomass production of PE190cyc. Taken from Burk. Gene is ortholog from Burk.

Genes: glpD, glpD2, ybhO, cls, pgsA, pgpA, pssA, psd